Glycerolipid metabolism in an organism or community that the file does not name
Subsystem of MEint1953_SEED_model (celawson87/reverseEcology), a genome-scale metabolic model of an organism or community that the file does not name. It holds 3 reactions and 13 genes.
The model file names no subsystems; reactions are grouped by the subsystem or pathway that their identifiers have in BiGG, VMH, KEGG or MetaCyc, so a group may be only a fragment of its pathway.

1. Glycerol:NAD+ oxidoreductase (rxn00763_c0), EC 1.1.1.1
   NAD + Glycerol ⇌ H+ + NADH + D-Glyceraldehyde  (cytosol_0)
   Genes: MEint1953_CDS_383 or MEint1953_CDS_1049 or MEint1953_CDS_690 or MEint1953_CDS_1038

2. D-Glyceraldehyde:NAD+ oxidoreductase (rxn01286_c0), EC 1.2.1.3
   H2O + NAD + D-Glyceraldehyde → 2 H+ + NADH + Glycerate  (cytosol_0)
   Genes: MEint1953_CDS_381 or MEint1953_CDS_1039 or MEint1953_CDS_2089 or MEint1953_CDS_1122 or MEint1953_CDS_300 or MEint1953_CDS_1357 or MEint1953_CDS_960

3. ATP:glycerol 3-phosphotransferase (rxn00615_c0), EC 2.7.1.30
   ATP + Glycerol ⇌ Glycerol-3-phosphate + ADP  (cytosol_0)
   Genes: MEint1953_CDS_244 or MEint1953_CDS_756

Genes: MEint1953_CDS_383, MEint1953_CDS_1049, MEint1953_CDS_690, MEint1953_CDS_1038, MEint1953_CDS_244, MEint1953_CDS_756, MEint1953_CDS_381, MEint1953_CDS_1039, MEint1953_CDS_2089, MEint1953_CDS_1122, MEint1953_CDS_300, MEint1953_CDS_1357, MEint1953_CDS_960